One subsystem of 124 (SBRG/bigg_models), a genome-scale metabolic model of an organism or community that the file does not name: 14 reactions and 25 genes.

1. Alanyl aminopeptidase (cys-gly), EC 3.4.11.1, 3.4.11.2, 3.4.11.23
   H2O + Cys-Gly => L-Cysteine + Glycine  (cytosol)
   Genes: ECABU_c03370 or ECABU_c09710 or ECABU_c48250 or ECABU_c28290

2. Cysteine Desulfhydrase, EC 4.4.1.1, 4.4.1.28, 4.4.1.8
   H2O + L-Cysteine => Pyruvate + Hydrogen sulfide + Ammonium  (cytosol)
   Genes: ECABU_c41910 or ECABU_c34110

3. Cysteine synthase, EC 2.5.1.47, 2.5.1.65
   Hydrogen sulfide + O-Acetyl-L-serine => H+ + Acetate + L-Cysteine  (cytosol)
   Genes: ECABU_c27350 or ECABU_c27410

4. D-cysteine desulfhydrase, EC 4.4.1.15
   D-Cysteine + H2O => Hydrogen sulfide + Pyruvate + Ammonium  (cytosol)
   Genes: ECABU_c21790

5. L-cysteine sulfinic acid desulfurase, EC 4.1.1.12, 4.4.1.1
   2 H+ + 3-Sulfino-L-alanine => L-Alanine + sulfur dioxide  (cytosol)
   Genes: ECABU_c30810

6. 3-mercaptopyruvate sulfurtransferase, EC 2.8.1.2
   Mercaptopyruvate + Hydrogen cyanide => Pyruvate + H+ + Thiocyanate  (cytosol)
   Genes: ECABU_c28270

7. Sulfate adenyltransferase, EC 2.7.7.4
   GTP + H2O + Sulfate + ATP => Adenosine 5'-phosphosulfate + GDP + Diphosphate + Phosphate  (cytosol)
   Genes: ECABU_c30260 and ECABU_c30270

8. Adenylyl-sulfate kinase, EC 2.7.1.25
   Adenosine 5'-phosphosulfate + ATP => ADP + H+ + 3'-Phosphoadenylyl sulfate  (cytosol)
   Genes: ECABU_c30250

9. Phosphoadenylyl-sulfate reductase (thioredoxin), EC 1.8.4.8
   Reduced thioredoxin + 3'-Phosphoadenylyl sulfate => Oxidized thioredoxin + Sulfite + 2 H+ + Adenosine 3',5'-bisphosphate  (cytosol)
   Genes: (ECABU_c30290 and ECABU_c28840) or (ECABU_c30290 and ECABU_c42610)

10. 3',5'-bisphosphate nucleotidase, EC 3.1.3.7, 3.1.3.97
   Adenosine 3',5'-bisphosphate + H2O => Phosphate + AMP  (cytosol)
   Genes: ECABU_c47840

11. SULRi
   3 NADPH + 5 H+ + Sulfite => 3 NADP+ + 3 H2O + Hydrogen sulfide  (cytosol)
   Genes: ECABU_c30300 and ECABU_c30310

12. Phosphoadenylyl-sulfate reductase (glutaredoxin), EC 1.8.4.8
   glutaredoxin (reduced) + 3'-Phosphoadenylyl sulfate => Adenosine 3',5'-bisphosphate + Sulfite + 2 H+ + glutaredoxin (oxidized)  (cytosol)
   Genes: (ECABU_c30290 and ECABU_c08900) or (ECABU_c30290 and ECABU_c12780) or (ECABU_c30290 and ECABU_c19070) or (ECABU_c30290 and ECABU_c40510)

13. Serine O-acetyltransferase, EC 2.3.1.30
   Acetyl-CoA + L-Serine <=> CoA + O-Acetyl-L-serine  (cytosol)
   Genes: ECABU_c40480

14. S-sulfo-L-cysteine sulfite lyase
   2 Reduced glutathione + S-Sulfo-L-cysteine => H+ + L-Cysteine + Oxidized glutathione + Sulfite  (cytosol)

Genes: ECABU_c30250, ECABU_c03370, ECABU_c09710, ECABU_c48250, ECABU_c28290, ECABU_c47840, ECABU_c21790, ECABU_c41910, ECABU_c34110, ECABU_c27350, ECABU_c27410, ECABU_c30810, ECABU_c28270, ECABU_c30290, ECABU_c28840, ECABU_c42610, ECABU_c08900, ECABU_c12780, ECABU_c19070, ECABU_c40510, ECABU_c30260, ECABU_c30270, ECABU_c40480, ECABU_c30300, ECABU_c30310

Subsystem: Cysteine Metabolism